Cyanoamino acid metabolism in an organism or community that the file does not name
Subsystem of mbry_add_from_modelseed.xml_model (xinlia/BuildGEM), a genome-scale metabolic model of an organism or community that the file does not name. It holds 5 reactions.
The model file names no subsystems; reactions are grouped by the subsystem or pathway that their identifiers have in BiGG, VMH, KEGG or MetaCyc, so a group may be only a fragment of its pathway.

- Linamarin + H2O -> Acetone cyanhydrin + beta-D-Glucose in the cytosol. RXN-5341 (EC 3.2.1.21), no gene assigned.
- Lotaustralin + H2O -> (2R)-2-Hydroxy-2-methylbutanenitrile + beta-D-Glucose in the cytosol. RXN-9674 (EC 3.2.1.21), no gene assigned.
- Dhurrin + H2O -> (S)-4-Hydroxymandelonitrile + beta-D-Glucose in the cytosol. RXN-9588 (EC 3.2.1.-), no gene assigned.
- (R)-Prunasin + H2O -> D-Glucose + Mandelonitrile in the cytosol. (R)-Prunasin beta-D-glucohydrolase (EC 3.2.1.118), no gene assigned.
- D-Glucose + (R)-Prunasin -> (R)-Amygdalin + H2O in the cytosol. amygdalin beta-glucosidase (EC 3.2.1.117), no gene assigned.